Lactobacillus plantarum strain FlyG11.1.6 (Tjmoutinho/Lactobacillus): Glycerophospholipid metabolism
Organism: Lactiplantibacillus plantarum
10 reactions and 11 genes.
The model file names no subsystems; reactions are grouped by the subsystem or pathway that their identifiers have in BiGG, VMH, KEGG or MetaCyc, so a group may be only a fragment of its pathway.

1. sn-Glycero-3-phosphocholine glycerophosphohydrolase, EC 3.1.4.2, 3.1.4.46
   H2O + Glycerophosphocholine -> H+ + Glycerol-3-phosphate + Choline  (cytosol)
   Genes: 1590_._613_._peg_._1864 or 1590_._613_._peg_._3439 or 1590_._613_._peg_._454

2. sn-Glycerol-3-phosphate:oxygen 2-oxidoreductase, EC 1.1.3.21
   O2 + Glycerol-3-phosphate -> H2O2 + Glycerone-phosphate  (cytosol)
   Genes: 1590_._613_._peg_._2448

3. sn-Glycerol-3-phosphate:NADP+ 2-oxidoreductase, EC 1.1.1.94
   NADP + Glycerol-3-phosphate <-> NADPH + H+ + Glycerone-phosphate  (cytosol)
   Genes: 1590_._613_._peg_._657 or 1590_._613_._peg_._657

4. sn-Glycerol-3-phosphate:NAD+ 2-oxidoreductase, EC 1.1.1.8, 1.1.1.94
   NAD + Glycerol-3-phosphate <-> NADH + H+ + Glycerone-phosphate  (cytosol)
   Genes: 1590_._613_._peg_._657 or 1590_._613_._peg_._657

5. Acyl-CoA:glycerone-phosphate O-acyltransferase, EC 2.3.1.42
   Glycerone-phosphate + Acyl-CoA <-> CoA + Acylglycerone phosphate  (cytosol)
   Genes: 1590_._613_._peg_._1824

6. sn-Glycero-3-phosphoethanolamine glycerophosphohydrolase, EC 3.1.4.2, 3.1.4.46
   H2O + Glycerophosphoethanolamine <-> H+ + Glycerol-3-phosphate + Aminoethanol  (cytosol)
   Genes: 1590_._613_._peg_._1864 or 1590_._613_._peg_._3439 or 1590_._613_._peg_._454

7. CTP:sn-glycerol-3-phosphate cytidylyltransferase, EC 2.7.7.39
   CTP + Glycerol-3-phosphate <-> PPi + CDPglycerol  (cytosol)
   Genes: 1590_._613_._peg_._1986

8. ethanolamine ammonia-lyase (acetaldehyde-forming), EC 4.3.1.7
   Aminoethanol <-> NH3 + Acetaldehyde  (cytosol)
   Genes: 1590_._613_._peg_._781

9. ATP:choline phosphotransferase, EC 2.7.1.32
   ATP + Choline <-> ADP + H+ + Phosphocholine  (cytosol)
   Genes: 1590_._613_._peg_._301

10. CTP:ethanolamine-phosphate cytidylyltransferase, EC 2.7.7.14
   CTP + Phosphoethanolamine <-> PPi + CDPethanolamine  (cytosol)
   Genes: 1590_._613_._peg_._501 or 1590_._613_._peg_._502

Genes: 1590_._613_._peg_._781, 1590_._613_._peg_._2448, 1590_._613_._peg_._657, 1590_._613_._peg_._1864, 1590_._613_._peg_._3439, 1590_._613_._peg_._454, 1590_._613_._peg_._501, 1590_._613_._peg_._502, 1590_._613_._peg_._301, 1590_._613_._peg_._1824, 1590_._613_._peg_._1986